One subsystem of DF (cumbof/muODE), a genome-scale metabolic model of an organism or community that the file does not name: 4 reactions and 5 genes.

1. oxaloacetate carboxy-lyase (pyruvate-forming), EC 1.1.1.38
   H+ + Oxaloacetate => CO2 + Pyruvate  (cytosol)
   Genes: CP102279_1_1377 or CP102279_1_1378 or CP102279_1_2176 or CP102279_1_637

2. D-4-Hydroxy-2-oxoglutarate glyoxylate-lyase, EC 4.1.1.112
   (2R)-2-hydroxy-4-oxopentanedioate <=> Pyruvate + Glyoxalate  (cytosol)
   Genes: CP102279_1_1377 or CP102279_1_1378 or CP102279_1_364 or CP102279_1_637

3. 2-Hydroxyethylenedicarboxylate carboxy-lyase (pyruvate-forming), EC 4.1.1.112
   H+ + enol-Oxaloacetate => CO2 + Pyruvate  (cytosol)
   Genes: CP102279_1_1377 or CP102279_1_1378 or CP102279_1_637

4. methyloxaloacetate carboxy-lyase (2-oxobutanoate-forming), EC 4.1.1.112
   H+ + Methyloxaloacetate => CO2 + 2-Oxobutyrate  (cytosol)
   Genes: CP102279_1_1377 or CP102279_1_1378 or CP102279_1_637

Subsystem: methylgallate degradation